Pathway: Tryptophan metabolism - Campylobacter coli FB1
KEGG pathway ccof00380
Organism: Campylobacter coli FB1 (Prokaryotes > Bacteria > Campylobacterota > Campylobacter)
Genes are placed on KEGG's reference pathway by orthology. The organism may not use every step.
Class: Metabolism > Amino acid metabolism

Reactions
- 3-Hydroxyanthranilate => Cinnavalininate. 2 3-Hydroxyanthranilate + 4 Oxygen <=> Cinnavalininate + 2 Superoxide + 2 Hydrogen peroxide + 2 H+ (R02670, EC 1.11.1.6). Catalysed by catalase: katA (VC76_06950), srpA (VC76_07700).
- 3-Indoleacetonitrile => Indole-3-acetate. 3-Indoleacetonitrile + 2 H2O <=> Indole-3-acetate + Ammonia (R03093, EC 3.5.5.1). Catalysed by nitrilase: VC76_05160.
